Reactions with no subsystem in Komagataella phaffii GS115 (part 30 of 128)
Subsystem of pcSecPichia (edkerk/pcSecYeastSpecies), a genome-scale metabolic model of Komagataella phaffii GS115. It holds 18061 reactions and 849 genes.

5092. r_PAS_chr2-1_0049_subunit_degradation
   760 H2O + 760 ATP + PAS_chr2-1_0049_subunit → 760 H+ + 760 Phosphate + 13 L-Glutamine + 24 L-Glutamate + 760 ADP + 13 L-Methionine + 55 L-Serine + 40 L-Alanine + 19 L-Aspartate + 38 Glycine + 22 L-Asparagine + 16 L-Arginine + 13 L-Tryptophan + 43 L-Phenylalanine + 30 L-Lysine + 31 L-Tyrosine + 31 L-Threonine + 14 L-Cysteine + 60 L-Leucine + 7 L-Histidine + 39 L-Valine + 26 L-Proline + 52 L-Isoleucine  (cytoplasm)

5093. PAS chr2-1 0049 M8 GLNG Golgi N linked glycosylation I sec Och1p complex (PAS_chr2-1_0049_GLNG_Golgi_N_linked_glycosylation_I_sec_Och1p_complex)
   GDP-D-mannose + PAS_chr2-1_0049_M8 → GDP + PAS_chr2-1_0049_M8_GNG_G1  (Golgi)

5094. PAS chr2-1 0049 M8 GLNG Golgi N linked glycosylation II sec MPOLI complex (PAS_chr2-1_0049_GLNG_Golgi_N_linked_glycosylation_II_sec_MPOLI_complex)
   1.8 GDP-D-mannose + PAS_chr2-1_0049_M8_GNG_G1 → 1.8 GDP + PAS_chr2-1_0049_M8_GNG_G2  (Golgi)

5095. PAS chr2-1 0049 M8 GLNG Golgi N linked glycosylation III sec MPoLII complex (PAS_chr2-1_0049_GLNG_Golgi_N_linked_glycosylation_III_sec_MPoLII_complex)
   6 GDP-D-mannose + PAS_chr2-1_0049_M8_GNG_G2 → 6 GDP + PAS_chr2-1_0049_M8_GNG_G3  (Golgi)

5096. PAS chr2-1 0049 M8 GLNG Golgi N linked glycosylation II sec Mnn2pA complex (PAS_chr2-1_0049_GLNG_Golgi_N_linked_glycosylation_II_sec_Mnn2pA_complex)
   0.2 GDP-D-mannose + PAS_chr2-1_0049_M8_GNG_G3 → 0.2 GDP + PAS_chr2-1_0049_M8_GNG_G4  (Golgi)

5097. PAS_chr2-1_0049_M8_GNG_G4 Mature (PAS_chr2-1_0049_Mature)
   PAS_chr2-1_0049_M8_GNG_G4 → PAS_chr2-1_0049_M8_GNG_G4_mature  (Golgi)

5098. PAS chr2-1 0049 M8 GLNG Golgi N linked glycosylation II sec Mnn2pB complex (PAS_chr2-1_0049_GLNG_Golgi_N_linked_glycosylation_II_sec_Mnn2pB_complex)
   0.2 GDP-D-mannose + PAS_chr2-1_0049_M8_GNG_G3 → 0.2 GDP + PAS_chr2-1_0049_M8_GNG_G4  (Golgi)

5099. PAS chr2-1 0049 M8 GLNG Golgi N linked glycosylation II sec Mnn2pC complex (PAS_chr2-1_0049_GLNG_Golgi_N_linked_glycosylation_II_sec_Mnn2pC_complex)
   0.2 GDP-D-mannose + PAS_chr2-1_0049_M8_GNG_G3 → 0.2 GDP + PAS_chr2-1_0049_M8_GNG_G4  (Golgi)

5100. PAS_chr2-1_0055_degradation_misfolding_c
   PAS_chr2-1_0055_misfolding → PAS_chr2-1_0055_subunit  (cytoplasm)

5101. r_PAS_chr2-1_0055_subunit_degradation
   893 H2O + 893 ATP + PAS_chr2-1_0055_subunit → 893 H+ + 893 Phosphate + 17 L-Glutamine + 30 L-Glutamate + 893 ADP + 23 L-Methionine + 62 L-Serine + 66 L-Alanine + 20 L-Aspartate + 54 Glycine + 22 L-Asparagine + 20 L-Arginine + 15 L-Tryptophan + 43 L-Phenylalanine + 22 L-Lysine + 24 L-Tyrosine + 53 L-Threonine + 10 L-Cysteine + 74 L-Leucine + 12 L-Histidine + 50 L-Valine + 22 L-Proline + 49 L-Isoleucine  (cytoplasm)

5102. PAS chr2-1 0055 OG M1 GLOG Golgi O linked manosylation I sec KTR complex (PAS_chr2-1_0055_GLOG_Golgi_O_linked_manosylation_I_sec_KTR_complex)
   2 GDP-D-mannose + PAS_chr2-1_0055_OG_M1 → 2 GDP + PAS_chr2-1_0055_OG_M1_GOG_G1  (Golgi)

5103. PAS_chr2-1_0055_OG_M1_GOG_G1 Mature (PAS_chr2-1_0055_Mature)
   PAS_chr2-1_0055_OG_M1_GOG_G1 → PAS_chr2-1_0055_OG_M1_GOG_G1_mature  (Golgi)

5104. PAS_chr2-1_0057_degradation_misfolding_c
   PAS_chr2-1_0057_misfolding → PAS_chr2-1_0057_subunit  (cytoplasm)

5105. r_PAS_chr2-1_0057_subunit_degradation
   1956 H2O + 1956 ATP + PAS_chr2-1_0057_subunit → 1956 H+ + 1956 Phosphate + 50 L-Glutamine + 98 L-Glutamate + 1956 ADP + 40 L-Methionine + 120 L-Serine + 87 L-Alanine + 92 L-Aspartate + 84 Glycine + 80 L-Asparagine + 82 L-Arginine + 19 L-Tryptophan + 72 L-Phenylalanine + 98 L-Lysine + 59 L-Tyrosine + 83 L-Threonine + 23 L-Cysteine + 141 L-Leucine + 25 L-Histidine + 85 L-Valine + 57 L-Proline + 111 L-Isoleucine  (cytoplasm)

5106. PAS chr2-1 0057 M8 GLNG Golgi N linked glycosylation I sec Och1p complex (PAS_chr2-1_0057_GLNG_Golgi_N_linked_glycosylation_I_sec_Och1p_complex)
   2 GDP-D-mannose + PAS_chr2-1_0057_M8 → 2 GDP + PAS_chr2-1_0057_M8_GNG_G1  (Golgi)

5107. PAS chr2-1 0057 M8 GLNG Golgi N linked glycosylation II sec MPOLI complex (PAS_chr2-1_0057_GLNG_Golgi_N_linked_glycosylation_II_sec_MPOLI_complex)
   3.6 GDP-D-mannose + PAS_chr2-1_0057_M8_GNG_G1 → 3.6 GDP + PAS_chr2-1_0057_M8_GNG_G2  (Golgi)

5108. PAS chr2-1 0057 M8 GLNG Golgi N linked glycosylation III sec MPoLII complex (PAS_chr2-1_0057_GLNG_Golgi_N_linked_glycosylation_III_sec_MPoLII_complex)
   12 GDP-D-mannose + PAS_chr2-1_0057_M8_GNG_G2 → 12 GDP + PAS_chr2-1_0057_M8_GNG_G3  (Golgi)

5109. PAS chr2-1 0057 M8 GLNG Golgi N linked glycosylation II sec Mnn2pA complex (PAS_chr2-1_0057_GLNG_Golgi_N_linked_glycosylation_II_sec_Mnn2pA_complex)
   0.4 GDP-D-mannose + PAS_chr2-1_0057_M8_GNG_G3 → 0.4 GDP + PAS_chr2-1_0057_M8_GNG_G4  (Golgi)

5110. PAS_chr2-1_0057_M8_GNG_G4 Mature (PAS_chr2-1_0057_Mature)
   PAS_chr2-1_0057_M8_GNG_G4 → PAS_chr2-1_0057_M8_GNG_G4_mature  (Golgi)

5111. PAS chr2-1 0057 M8 GLNG Golgi N linked glycosylation II sec Mnn2pB complex (PAS_chr2-1_0057_GLNG_Golgi_N_linked_glycosylation_II_sec_Mnn2pB_complex)
   0.4 GDP-D-mannose + PAS_chr2-1_0057_M8_GNG_G3 → 0.4 GDP + PAS_chr2-1_0057_M8_GNG_G4  (Golgi)

5112. PAS chr2-1 0057 M8 GLNG Golgi N linked glycosylation II sec Mnn2pC complex (PAS_chr2-1_0057_GLNG_Golgi_N_linked_glycosylation_II_sec_Mnn2pC_complex)
   0.4 GDP-D-mannose + PAS_chr2-1_0057_M8_GNG_G3 → 0.4 GDP + PAS_chr2-1_0057_M8_GNG_G4  (Golgi)

5113. PAS_chr2-1_0065_degradation_misfolding_c
   PAS_chr2-1_0065_misfolding → PAS_chr2-1_0065_subunit  (cytoplasm)

5114. r_PAS_chr2-1_0065_subunit_degradation
   1517 H2O + 1517 ATP + PAS_chr2-1_0065_subunit → 1517 H+ + 1517 Phosphate + 38 L-Glutamine + 53 L-Glutamate + 1517 ADP + 27 L-Methionine + 108 L-Serine + 69 L-Alanine + 78 L-Aspartate + 62 Glycine + 57 L-Asparagine + 66 L-Arginine + 20 L-Tryptophan + 55 L-Phenylalanine + 57 L-Lysine + 47 L-Tyrosine + 71 L-Threonine + 21 L-Cysteine + 99 L-Leucine + 27 L-Histidine + 79 L-Valine + 55 L-Proline + 79 L-Isoleucine  (cytoplasm)

5115. PAS chr2-1 0065 M8 GLNG Golgi N linked glycosylation I sec Och1p complex (PAS_chr2-1_0065_GLNG_Golgi_N_linked_glycosylation_I_sec_Och1p_complex)
   GDP-D-mannose + PAS_chr2-1_0065_M8 → GDP + PAS_chr2-1_0065_M8_GNG_G1  (Golgi)

5116. PAS chr2-1 0065 M8 GLNG Golgi N linked glycosylation II sec MPOLI complex (PAS_chr2-1_0065_GLNG_Golgi_N_linked_glycosylation_II_sec_MPOLI_complex)
   1.8 GDP-D-mannose + PAS_chr2-1_0065_M8_GNG_G1 → 1.8 GDP + PAS_chr2-1_0065_M8_GNG_G2  (Golgi)

5117. PAS chr2-1 0065 M8 GLNG Golgi N linked glycosylation III sec MPoLII complex (PAS_chr2-1_0065_GLNG_Golgi_N_linked_glycosylation_III_sec_MPoLII_complex)
   6 GDP-D-mannose + PAS_chr2-1_0065_M8_GNG_G2 → 6 GDP + PAS_chr2-1_0065_M8_GNG_G3  (Golgi)

5118. PAS chr2-1 0065 M8 GLNG Golgi N linked glycosylation II sec Mnn2pA complex (PAS_chr2-1_0065_GLNG_Golgi_N_linked_glycosylation_II_sec_Mnn2pA_complex)
   0.2 GDP-D-mannose + PAS_chr2-1_0065_M8_GNG_G3 → 0.2 GDP + PAS_chr2-1_0065_M8_GNG_G4  (Golgi)

5119. PAS_chr2-1_0065_M8_GNG_G4 Mature (PAS_chr2-1_0065_Mature)
   PAS_chr2-1_0065_M8_GNG_G4 → PAS_chr2-1_0065_M8_GNG_G4_mature  (Golgi)

5120. PAS chr2-1 0065 M8 GLNG Golgi N linked glycosylation II sec Mnn2pB complex (PAS_chr2-1_0065_GLNG_Golgi_N_linked_glycosylation_II_sec_Mnn2pB_complex)
   0.2 GDP-D-mannose + PAS_chr2-1_0065_M8_GNG_G3 → 0.2 GDP + PAS_chr2-1_0065_M8_GNG_G4  (Golgi)

5121. PAS chr2-1 0065 M8 GLNG Golgi N linked glycosylation II sec Mnn2pC complex (PAS_chr2-1_0065_GLNG_Golgi_N_linked_glycosylation_II_sec_Mnn2pC_complex)
   0.2 GDP-D-mannose + PAS_chr2-1_0065_M8_GNG_G3 → 0.2 GDP + PAS_chr2-1_0065_M8_GNG_G4  (Golgi)

5122. PAS chr2-1 0072 ERAD misfold sec Kar2p complex (PAS_chr2-1_0072_misfold_ERAD_sec_Kar2p_complex)
   12 ATP + 12 H2O + PAS_chr2-1_0072 → 12 ADP + 12 Phosphate + 12 H+ + PAS_chr2-1_0072_misf  (endoplasmic reticulum)

5123. PAS_chr2-1_0072_ERAD2B
   PAS_chr2-1_0072_misf → PAS_chr2-1_0072_misf_G1  (endoplasmic reticulum)

5124. PAS_chr2-1_0072_ER no real function3 (PAS_chr2-1_0072_ERAD3B)
   PAS_chr2-1_0072_misf_G1 → PAS_chr2-1_0072_misf_G2  (endoplasmic reticulum)

5125. PAS_chr2-1_0072_ER no real function4 (PAS_chr2-1_0072_ERAD4B)
   PAS_chr2-1_0072_misf_G2 → PAS_chr2-1_0072_misf_G3  (endoplasmic reticulum)

5126. PAS chr2-1 0072 GPImisfoldII (PAS_chr2-1_0072_ERAD5B)
   PAS_chr2-1_0072_misf_G3 → PAS_chr2-1_0072_misf_G4  (endoplasmic reticulum)

5127. PAS chr2-1 0072 sec Ubc6p Ubc7p Hrd1p Hrd3p Der1p complex (PAS_chr2-1_0072_ERADM_sec_Ubc6p_Ubc7p_Hrd1p_Hrd3p_Der1p_complex)
   PAS_chr2-1_0072_misf_G4 → PAS_chr2-1_0072_misf_G5  (endoplasmic reticulum)

5128. PAS_chr2-1_0072_ERADM2_sec_Ubc6p_Ubc7p_Doa10p_complex
   PAS_chr2-1_0072_misf_G4 → PAS_chr2-1_0072_misf_G5  (endoplasmic reticulum)

5129. PAS_chr2-1_0072_cycle_accumulation
   PAS_chr2-1_0072_misf → PAS_chr2-1_0072_misf2  (endoplasmic reticulum)

5130. PAS chr2-1 0072 cycle accumulation sec acc kar2p complex (PAS_chr2-1_0072_cycle_accumulation_sec_acc_Kar2p_complex)
   120 ATP + 120 H2O + PAS_chr2-1_0072_misf2 → 120 ADP + 120 Phosphate + 120 H+ + PAS_chr2-1_0072_misfolding_acc  (endoplasmic reticulum)

5131. PAS chr2-1 0072 ERAD sec Dsk2p Rad23p Uba1p complex (PAS_chr2-1_0072_ERAD7C_sec_Dsk2p_Rad23p_Uba1p_complex)
   PAS_chr2-1_0072_misf_G6 → PAS_chr2-1_0072_misfolding  (cytoplasm)

5132. PAS_chr2-1_0072_degradation_misfolding_c
   PAS_chr2-1_0072_misfolding → PAS_chr2-1_0072_subunit  (cytoplasm)

5133. r_PAS_chr2-1_0072_subunit_degradation
   643 H2O + 643 ATP + PAS_chr2-1_0072_subunit → 643 H+ + 643 Phosphate + 18 L-Glutamine + 18 L-Glutamate + 643 ADP + 12 L-Methionine + 25 L-Serine + 48 L-Alanine + 28 L-Aspartate + 36 Glycine + 23 L-Asparagine + 20 L-Arginine + 15 L-Tryptophan + 23 L-Phenylalanine + 38 L-Lysine + 20 L-Tyrosine + 27 L-Threonine + 2 L-Cysteine + 43 L-Leucine + 23 L-Histidine + 31 L-Valine + 17 L-Proline + 29 L-Isoleucine  (cytoplasm)

5134. PAS_chr2-1_0072_COPII_TransM_ERGL1B_sec_Sec12p_Sar1p_Sec23p_Sec24p_Bet1p_Bos1p_complex Pre budding complex forming for soluble proteins (PAS_chr2-1_0072_COPII_TransM_ERGL1B_sec_Sec12p_Sar1p_Sec23p_Sec24p_Bet1p_Bos1p_complex)
   H2O + GTP + PAS_chr2-1_0072 → Phosphate + H+ + GDP + PAS_chr2-1_0072_COP_coated  (endoplasmic reticulum)

5135. PAS_chr2-1_0072_COPII_TransM_ERGL1B_sec_Sec12p_Sar1p_Shl23p_Lst1p_Bet1p_Bos1p_complex Pre budding complex forming for soluble proteins (PAS_chr2-1_0072_COPII_TransM_ERGL1B_sec_Sec12p_Sar1p_Shl23p_Lst1p_Bet1p_Bos1p_complex)
   H2O + GTP + PAS_chr2-1_0072 → Phosphate + H+ + GDP + PAS_chr2-1_0072_COP_coated  (endoplasmic reticulum)

5136. PAS_chr2-1_0072 Mature (PAS_chr2-1_0072_Mature)
   PAS_chr2-1_0072 → PAS_chr2-1_0072_mature  (Golgi)

5137. PAS_chr2-1_0089 folding into m (PAS_chr2-1_0089_folding_m)
   PAS_chr2-1_0089_peptide → PAS_chr2-1_0089_folding  (mitochondrion)

5138. PAS_chr2-1_0089 Misfolding (PAS_chr2-1_0089_misfold_m)
   PAS_chr2-1_0089_folding → PAS_chr2-1_0089_misfolding  (mitochondrion)

5139. PAS_chr2-1_0089 Misfolding (PAS_chr2-1_0089_degradation_misfolding_m)
   PAS_chr2-1_0089_misfolding → PAS_chr2-1_0089_subunit  (mitochondrion)

5140. PAS_chr2-1_0090 folding into m (PAS_chr2-1_0090_folding_m)
   PAS_chr2-1_0090_peptide → PAS_chr2-1_0090_folding  (mitochondrion)

5141. PAS_chr2-1_0090 Misfolding (PAS_chr2-1_0090_misfold_m)
   PAS_chr2-1_0090_folding → PAS_chr2-1_0090_misfolding  (mitochondrion)

5142. PAS_chr2-1_0090 Misfolding (PAS_chr2-1_0090_degradation_misfolding_m)
   PAS_chr2-1_0090_misfolding → PAS_chr2-1_0090_subunit  (mitochondrion)

5143. PAS_chr2-1_0100 folding into n (PAS_chr2-1_0100_folding_n)
   PAS_chr2-1_0100_peptide → PAS_chr2-1_0100_folding  (nucleus)

5144. PAS_chr2-1_0100 Misfolding (PAS_chr2-1_0100_misfold_n)
   PAS_chr2-1_0100_folding → PAS_chr2-1_0100_misfolding  (nucleus)

5145. PAS_chr2-1_0100 Misfolding (PAS_chr2-1_0100_degradation_misfolding_n)
   PAS_chr2-1_0100_misfolding → PAS_chr2-1_0100_subunit  (nucleus)

5146. PAS_chr2-1_0103_DSB_PDI_BIP_NEFS_complex Formation of folding complex with Kar2ATP and disulfide bond formation (PAS_chr2-1_0103_DSB_sec_BIP_NEFS_complex)
   11.7 ATP + 11.7 H2O + PAS_chr2-1_0103 → 11.7 ADP + 11.7 Phosphate + 11.7 H+ + PAS_chr2-1_0103_Kar2ATPcplx  (endoplasmic reticulum)

5147. PAS_chr2-1_0103_degradation_misfolding_c
   PAS_chr2-1_0103_misfolding → PAS_chr2-1_0103_subunit  (cytoplasm)

5148. r_PAS_chr2-1_0103_subunit_degradation
   579 H2O + 579 ATP + PAS_chr2-1_0103_subunit → 579 H+ + 579 Phosphate + 16 L-Glutamine + 33 L-Glutamate + 579 ADP + 5 L-Methionine + 32 L-Serine + 27 L-Alanine + 34 L-Aspartate + 32 Glycine + 25 L-Asparagine + 20 L-Arginine + 5 L-Tryptophan + 23 L-Phenylalanine + 13 L-Lysine + 28 L-Tyrosine + 28 L-Threonine + 8 L-Cysteine + 50 L-Leucine + 7 L-Histidine + 25 L-Valine + 20 L-Proline + 16 L-Isoleucine  (cytoplasm)

5149. PAS chr2-1 0103 DSB M8 GLNG Golgi N linked glycosylation I sec Och1p complex (PAS_chr2-1_0103_GLNG_Golgi_N_linked_glycosylation_I_sec_Och1p_complex)
   GDP-D-mannose + PAS_chr2-1_0103_DSB_M8 → GDP + PAS_chr2-1_0103_DSB_M8_GNG_G1  (Golgi)

5150. PAS chr2-1 0103 DSB M8 GLNG Golgi N linked glycosylation II sec MPOLI complex (PAS_chr2-1_0103_GLNG_Golgi_N_linked_glycosylation_II_sec_MPOLI_complex)
   1.8 GDP-D-mannose + PAS_chr2-1_0103_DSB_M8_GNG_G1 → 1.8 GDP + PAS_chr2-1_0103_DSB_M8_GNG_G2  (Golgi)

5151. PAS chr2-1 0103 DSB M8 GLNG Golgi N linked glycosylation III sec MPoLII complex (PAS_chr2-1_0103_GLNG_Golgi_N_linked_glycosylation_III_sec_MPoLII_complex)
   6 GDP-D-mannose + PAS_chr2-1_0103_DSB_M8_GNG_G2 → 6 GDP + PAS_chr2-1_0103_DSB_M8_GNG_G3  (Golgi)

5152. PAS chr2-1 0103 DSB M8 GLNG Golgi N linked glycosylation II sec Mnn2pA complex (PAS_chr2-1_0103_GLNG_Golgi_N_linked_glycosylation_II_sec_Mnn2pA_complex)
   0.2 GDP-D-mannose + PAS_chr2-1_0103_DSB_M8_GNG_G3 → 0.2 GDP + PAS_chr2-1_0103_DSB_M8_GNG_G4  (Golgi)

5153. PAS_chr2-1_0103_DSB_M8_GNG_G4 Mature (PAS_chr2-1_0103_Mature)
   PAS_chr2-1_0103_DSB_M8_GNG_G4 → PAS_chr2-1_0103_DSB_M8_GNG_G4_mature  (Golgi)

5154. PAS chr2-1 0103 DSB M8 GLNG Golgi N linked glycosylation II sec Mnn2pB complex (PAS_chr2-1_0103_GLNG_Golgi_N_linked_glycosylation_II_sec_Mnn2pB_complex)
   0.2 GDP-D-mannose + PAS_chr2-1_0103_DSB_M8_GNG_G3 → 0.2 GDP + PAS_chr2-1_0103_DSB_M8_GNG_G4  (Golgi)

5155. PAS chr2-1 0103 DSB M8 GLNG Golgi N linked glycosylation II sec Mnn2pC complex (PAS_chr2-1_0103_GLNG_Golgi_N_linked_glycosylation_II_sec_Mnn2pC_complex)
   0.2 GDP-D-mannose + PAS_chr2-1_0103_DSB_M8_GNG_G3 → 0.2 GDP + PAS_chr2-1_0103_DSB_M8_GNG_G4  (Golgi)

5156. PAS_chr2-1_0111 folding into m (PAS_chr2-1_0111_folding_m)
   PAS_chr2-1_0111_peptide → PAS_chr2-1_0111_folding  (mitochondrion)

5157. PAS_chr2-1_0111 Misfolding (PAS_chr2-1_0111_misfold_m)
   PAS_chr2-1_0111_folding → PAS_chr2-1_0111_misfolding  (mitochondrion)

5158. PAS_chr2-1_0111 Misfolding (PAS_chr2-1_0111_degradation_misfolding_m)
   PAS_chr2-1_0111_misfolding → PAS_chr2-1_0111_subunit  (mitochondrion)

5159. PAS_chr2-1_0120 folding into m (PAS_chr2-1_0120_folding_m)
   PAS_chr2-1_0120_peptide → PAS_chr2-1_0120_folding  (mitochondrion)

5160. PAS_chr2-1_0120 Misfolding (PAS_chr2-1_0120_misfold_m)
   PAS_chr2-1_0120_folding → PAS_chr2-1_0120_misfolding  (mitochondrion)

5161. PAS_chr2-1_0120 Misfolding (PAS_chr2-1_0120_degradation_misfolding_m)
   PAS_chr2-1_0120_misfolding → PAS_chr2-1_0120_subunit  (mitochondrion)

5162. PAS_chr2-1_0123 folding into m (PAS_chr2-1_0123_folding_m)
   PAS_chr2-1_0123_peptide → PAS_chr2-1_0123_folding  (mitochondrion)

5163. PAS_chr2-1_0123 Misfolding (PAS_chr2-1_0123_misfold_m)
   PAS_chr2-1_0123_folding → PAS_chr2-1_0123_misfolding  (mitochondrion)

5164. PAS_chr2-1_0123 Misfolding (PAS_chr2-1_0123_degradation_misfolding_m)
   PAS_chr2-1_0123_misfolding → PAS_chr2-1_0123_subunit  (mitochondrion)

5165. PAS_chr2-1_0125 folding into n (PAS_chr2-1_0125_folding_n)
   PAS_chr2-1_0125_peptide → PAS_chr2-1_0125_folding  (nucleus)

5166. PAS_chr2-1_0125 Misfolding (PAS_chr2-1_0125_misfold_n)
   PAS_chr2-1_0125_folding → PAS_chr2-1_0125_misfolding  (nucleus)

5167. PAS_chr2-1_0125 Misfolding (PAS_chr2-1_0125_degradation_misfolding_n)
   PAS_chr2-1_0125_misfolding → PAS_chr2-1_0125_subunit  (nucleus)

5168. PAS_chr2-1_0129_degradation_misfolding_c
   PAS_chr2-1_0129_misfolding → PAS_chr2-1_0129_subunit  (cytoplasm)

5169. r_PAS_chr2-1_0129_subunit_degradation
   761 H2O + 761 ATP + PAS_chr2-1_0129_subunit → 761 H+ + 761 Phosphate + 11 L-Glutamine + 22 L-Glutamate + 761 ADP + 17 L-Methionine + 43 L-Serine + 55 L-Alanine + 18 L-Aspartate + 46 Glycine + 29 L-Asparagine + 23 L-Arginine + 14 L-Tryptophan + 41 L-Phenylalanine + 24 L-Lysine + 25 L-Tyrosine + 30 L-Threonine + 9 L-Cysteine + 57 L-Leucine + 8 L-Histidine + 39 L-Valine + 25 L-Proline + 51 L-Isoleucine  (cytoplasm)

5170. PAS chr2-1 0129 OG M1 GLOG Golgi O linked manosylation I sec KTR complex (PAS_chr2-1_0129_GLOG_Golgi_O_linked_manosylation_I_sec_KTR_complex)
   2 GDP-D-mannose + PAS_chr2-1_0129_OG_M1 → 2 GDP + PAS_chr2-1_0129_OG_M1_GOG_G1  (Golgi)

5171. PAS_chr2-1_0129_OG_M1_GOG_G1 Mature (PAS_chr2-1_0129_Mature)
   PAS_chr2-1_0129_OG_M1_GOG_G1 → PAS_chr2-1_0129_OG_M1_GOG_G1_mature  (Golgi)

5172. PAS_chr2-1_0140_degradation_misfolding_c
   PAS_chr2-1_0140_misfolding → PAS_chr2-1_0140_subunit  (cytoplasm)

5173. r_PAS_chr2-1_0140_subunit_degradation
   841 H2O + 841 ATP + PAS_chr2-1_0140_subunit → 841 H+ + 841 Phosphate + 19 L-Glutamine + 56 L-Glutamate + 841 ADP + 8 L-Methionine + 33 L-Serine + 51 L-Alanine + 59 L-Aspartate + 55 Glycine + 26 L-Asparagine + 26 L-Arginine + 21 L-Phenylalanine + 53 L-Lysine + 21 L-Tyrosine + 46 L-Threonine + L-Cysteine + 56 L-Leucine + 6 L-Histidine + 49 L-Valine + 22 L-Proline + 40 L-Isoleucine  (cytoplasm)

5174. PAS chr2-1 0140 OG M1 GLOG Golgi O linked manosylation I sec KTR complex (PAS_chr2-1_0140_GLOG_Golgi_O_linked_manosylation_I_sec_KTR_complex)
   2 GDP-D-mannose + PAS_chr2-1_0140_OG_M1 → 2 GDP + PAS_chr2-1_0140_OG_M1_GOG_G1  (Golgi)

5175. PAS_chr2-1_0140_OG_M1_GOG_G1 Mature (PAS_chr2-1_0140_Mature)
   PAS_chr2-1_0140_OG_M1_GOG_G1 → PAS_chr2-1_0140_OG_M1_GOG_G1_mature  (Golgi)

5176. PAS_chr2-1_0146 folding into p (PAS_chr2-1_0146_folding_p)
   PAS_chr2-1_0146_peptide → PAS_chr2-1_0146_folding  (peroxisome)

5177. PAS_chr2-1_0146 Misfolding (PAS_chr2-1_0146_misfold_p)
   PAS_chr2-1_0146_folding → PAS_chr2-1_0146_misfolding  (peroxisome)

5178. PAS_chr2-1_0146 Misfolding (PAS_chr2-1_0146_degradation_misfolding_p)
   PAS_chr2-1_0146_misfolding → PAS_chr2-1_0146_subunit  (peroxisome)

5179. PAS_chr2-1_0163 folding into n (PAS_chr2-1_0163_folding_n)
   PAS_chr2-1_0163_peptide → PAS_chr2-1_0163_folding  (nucleus)

5180. PAS_chr2-1_0163 Misfolding (PAS_chr2-1_0163_misfold_n)
   PAS_chr2-1_0163_folding → PAS_chr2-1_0163_misfolding  (nucleus)

5181. PAS_chr2-1_0163 Misfolding (PAS_chr2-1_0163_degradation_misfolding_n)
   PAS_chr2-1_0163_misfolding → PAS_chr2-1_0163_subunit  (nucleus)

5182. PAS_chr2-1_0166 folding into m (PAS_chr2-1_0166_folding_m)
   PAS_chr2-1_0166_peptide → PAS_chr2-1_0166_folding  (mitochondrion)

5183. PAS_chr2-1_0166 Misfolding (PAS_chr2-1_0166_misfold_m)
   PAS_chr2-1_0166_folding → PAS_chr2-1_0166_misfolding  (mitochondrion)

5184. PAS_chr2-1_0166 Misfolding (PAS_chr2-1_0166_degradation_misfolding_m)
   PAS_chr2-1_0166_misfolding → PAS_chr2-1_0166_subunit  (mitochondrion)

5185. PAS_chr2-1_0168 folding into m (PAS_chr2-1_0168_folding_m)
   PAS_chr2-1_0168_peptide → PAS_chr2-1_0168_folding  (mitochondrion)

5186. PAS_chr2-1_0168 Misfolding (PAS_chr2-1_0168_misfold_m)
   PAS_chr2-1_0168_folding → PAS_chr2-1_0168_misfolding  (mitochondrion)

5187. PAS_chr2-1_0168 Misfolding (PAS_chr2-1_0168_degradation_misfolding_m)
   PAS_chr2-1_0168_misfolding → PAS_chr2-1_0168_subunit  (mitochondrion)

5188. PAS_chr2-1_0197 folding into m (PAS_chr2-1_0197_folding_m)
   PAS_chr2-1_0197_peptide → PAS_chr2-1_0197_folding  (mitochondrion)

5189. PAS_chr2-1_0197 Misfolding (PAS_chr2-1_0197_misfold_m)
   PAS_chr2-1_0197_folding → PAS_chr2-1_0197_misfolding  (mitochondrion)

5190. PAS_chr2-1_0197 Misfolding (PAS_chr2-1_0197_degradation_misfolding_m)
   PAS_chr2-1_0197_misfolding → PAS_chr2-1_0197_subunit  (mitochondrion)

5191. PAS chr2-1 0199 ERAD misfold sec Kar2p complex (PAS_chr2-1_0199_misfold_ERAD_sec_Kar2p_complex)
   8 ATP + 8 H2O + PAS_chr2-1_0199 → 8 ADP + 8 Phosphate + 8 H+ + PAS_chr2-1_0199_misf  (endoplasmic reticulum)

5192. PAS_chr2-1_0199_ERAD2B
   PAS_chr2-1_0199_misf → PAS_chr2-1_0199_misf_G1  (endoplasmic reticulum)

5193. PAS_chr2-1_0199_ER no real function3 (PAS_chr2-1_0199_ERAD3B)
   PAS_chr2-1_0199_misf_G1 → PAS_chr2-1_0199_misf_G2  (endoplasmic reticulum)

5194. PAS_chr2-1_0199_ER no real function4 (PAS_chr2-1_0199_ERAD4B)
   PAS_chr2-1_0199_misf_G2 → PAS_chr2-1_0199_misf_G3  (endoplasmic reticulum)

5195. PAS chr2-1 0199 GPImisfoldII (PAS_chr2-1_0199_ERAD5B)
   PAS_chr2-1_0199_misf_G3 → PAS_chr2-1_0199_misf_G4  (endoplasmic reticulum)

5196. PAS chr2-1 0199 sec Ubc6p Ubc7p Hrd1p Hrd3p Der1p complex (PAS_chr2-1_0199_ERADM_sec_Ubc6p_Ubc7p_Hrd1p_Hrd3p_Der1p_complex)
   PAS_chr2-1_0199_misf_G4 → PAS_chr2-1_0199_misf_G5  (endoplasmic reticulum)

5197. PAS_chr2-1_0199_ERADM2_sec_Ubc6p_Ubc7p_Doa10p_complex
   PAS_chr2-1_0199_misf_G4 → PAS_chr2-1_0199_misf_G5  (endoplasmic reticulum)

5198. PAS_chr2-1_0199_cycle_accumulation
   PAS_chr2-1_0199_misf → PAS_chr2-1_0199_misf2  (endoplasmic reticulum)

5199. PAS chr2-1 0199 cycle accumulation sec acc kar2p complex (PAS_chr2-1_0199_cycle_accumulation_sec_acc_Kar2p_complex)
   80 ATP + 80 H2O + PAS_chr2-1_0199_misf2 → 80 ADP + 80 Phosphate + 80 H+ + PAS_chr2-1_0199_misfolding_acc  (endoplasmic reticulum)

5200. PAS chr2-1 0199 ERAD sec Dsk2p Rad23p Uba1p complex (PAS_chr2-1_0199_ERAD7C_sec_Dsk2p_Rad23p_Uba1p_complex)
   PAS_chr2-1_0199_misf_G6 → PAS_chr2-1_0199_misfolding  (cytoplasm)

5201. PAS_chr2-1_0199_degradation_misfolding_c
   PAS_chr2-1_0199_misfolding → PAS_chr2-1_0199_subunit  (cytoplasm)

5202. r_PAS_chr2-1_0199_subunit_degradation
   369 H2O + 369 ATP + PAS_chr2-1_0199_subunit → 369 H+ + 369 Phosphate + 9 L-Glutamine + 17 L-Glutamate + 369 ADP + 6 L-Methionine + 17 L-Serine + 11 L-Alanine + 20 L-Aspartate + 19 Glycine + 14 L-Asparagine + 9 L-Arginine + 2 L-Tryptophan + 17 L-Phenylalanine + 20 L-Lysine + 14 L-Tyrosine + 16 L-Threonine + 3 L-Cysteine + 28 L-Leucine + 7 L-Histidine + 18 L-Valine + 13 L-Proline + 25 L-Isoleucine  (cytoplasm)

5203. PAS_chr2-1_0199_COPII_TransM_ERGL1B_sec_Sec12p_Sar1p_Sec23p_Sec24p_Bet1p_Bos1p_complex Pre budding complex forming for soluble proteins (PAS_chr2-1_0199_COPII_TransM_ERGL1B_sec_Sec12p_Sar1p_Sec23p_Sec24p_Bet1p_Bos1p_complex)
   H2O + GTP + PAS_chr2-1_0199 → Phosphate + H+ + GDP + PAS_chr2-1_0199_COP_coated  (endoplasmic reticulum)

5204. PAS_chr2-1_0199_COPII_TransM_ERGL1B_sec_Sec12p_Sar1p_Shl23p_Lst1p_Bet1p_Bos1p_complex Pre budding complex forming for soluble proteins (PAS_chr2-1_0199_COPII_TransM_ERGL1B_sec_Sec12p_Sar1p_Shl23p_Lst1p_Bet1p_Bos1p_complex)
   H2O + GTP + PAS_chr2-1_0199 → Phosphate + H+ + GDP + PAS_chr2-1_0199_COP_coated  (endoplasmic reticulum)

5205. PAS_chr2-1_0199 Mature (PAS_chr2-1_0199_Mature)
   PAS_chr2-1_0199 → PAS_chr2-1_0199_mature  (Golgi)

5206. PAS_chr2-1_0212_degradation_misfolding_c
   PAS_chr2-1_0212_misfolding → PAS_chr2-1_0212_subunit  (cytoplasm)

5207. r_PAS_chr2-1_0212_subunit_degradation
   998 H2O + 998 ATP + PAS_chr2-1_0212_subunit → 998 H+ + 998 Phosphate + 29 L-Glutamine + 42 L-Glutamate + 998 ADP + 12 L-Methionine + 60 L-Serine + 41 L-Alanine + 26 L-Aspartate + 50 Glycine + 27 L-Asparagine + 25 L-Arginine + 19 L-Tryptophan + 58 L-Phenylalanine + 38 L-Lysine + 30 L-Tyrosine + 52 L-Threonine + 7 L-Cysteine + 76 L-Leucine + 29 L-Histidine + 65 L-Valine + 36 L-Proline + 47 L-Isoleucine  (cytoplasm)

5208. PAS chr2-1 0212 M8 GLNG Golgi N linked glycosylation I sec Och1p complex (PAS_chr2-1_0212_GLNG_Golgi_N_linked_glycosylation_I_sec_Och1p_complex)
   3 GDP-D-mannose + PAS_chr2-1_0212_M8 → 3 GDP + PAS_chr2-1_0212_M8_GNG_G1  (Golgi)

5209. PAS chr2-1 0212 M8 GLNG Golgi N linked glycosylation II sec MPOLI complex (PAS_chr2-1_0212_GLNG_Golgi_N_linked_glycosylation_II_sec_MPOLI_complex)
   5.4 GDP-D-mannose + PAS_chr2-1_0212_M8_GNG_G1 → 5.4 GDP + PAS_chr2-1_0212_M8_GNG_G2  (Golgi)

5210. PAS chr2-1 0212 M8 GLNG Golgi N linked glycosylation III sec MPoLII complex (PAS_chr2-1_0212_GLNG_Golgi_N_linked_glycosylation_III_sec_MPoLII_complex)
   18 GDP-D-mannose + PAS_chr2-1_0212_M8_GNG_G2 → 18 GDP + PAS_chr2-1_0212_M8_GNG_G3  (Golgi)

5211. PAS chr2-1 0212 M8 GLNG Golgi N linked glycosylation II sec Mnn2pA complex (PAS_chr2-1_0212_GLNG_Golgi_N_linked_glycosylation_II_sec_Mnn2pA_complex)
   0.6 GDP-D-mannose + PAS_chr2-1_0212_M8_GNG_G3 → 0.6 GDP + PAS_chr2-1_0212_M8_GNG_G4  (Golgi)

5212. PAS_chr2-1_0212_M8_GNG_G4 Mature (PAS_chr2-1_0212_Mature)
   PAS_chr2-1_0212_M8_GNG_G4 → PAS_chr2-1_0212_M8_GNG_G4_mature  (Golgi)

5213. PAS chr2-1 0212 M8 GLNG Golgi N linked glycosylation II sec Mnn2pB complex (PAS_chr2-1_0212_GLNG_Golgi_N_linked_glycosylation_II_sec_Mnn2pB_complex)
   0.6 GDP-D-mannose + PAS_chr2-1_0212_M8_GNG_G3 → 0.6 GDP + PAS_chr2-1_0212_M8_GNG_G4  (Golgi)

5214. PAS chr2-1 0212 M8 GLNG Golgi N linked glycosylation II sec Mnn2pC complex (PAS_chr2-1_0212_GLNG_Golgi_N_linked_glycosylation_II_sec_Mnn2pC_complex)
   0.6 GDP-D-mannose + PAS_chr2-1_0212_M8_GNG_G3 → 0.6 GDP + PAS_chr2-1_0212_M8_GNG_G4  (Golgi)

5215. PAS_chr2-1_0226 folding into m (PAS_chr2-1_0226_folding_m)
   PAS_chr2-1_0226_peptide → PAS_chr2-1_0226_folding  (mitochondrion)

5216. CYOOm_no_1_fwd_complex_formation
   PAS_chr4_0018_folding [mitochondrion] + PAS_chr4_0449_folding [mitochondrion] + PAS_chr2-1_0115_folding [cytoplasm] + PAS_chr3_0824_folding [mitochondrion] + PAS_chr3_0615_folding [mitochondrion] + PAS_chr2-1_0363_folding [mitochondrion] + PAS_chr4_0422_folding [cytoplasm] + PAS_chr2-2_0266_folding [mitochondrion] + PAS_chr2-1_0226_folding [mitochondrion] + PAS_chr2-1_0344_folding [mitochondrion] + PAS_chr2-2_0092_folding [mitochondrion] + PAS_chr3_0428_folding [mitochondrion] + PAS_chr3_0745_folding [mitochondrion] + PAS_chr4_0744_folding [mitochondrion] → CYOOm_no_1_fwd_complex [cytoplasm]

5217. PAS_chr2-1_0226 Misfolding (PAS_chr2-1_0226_misfold_m)
   PAS_chr2-1_0226_folding → PAS_chr2-1_0226_misfolding  (mitochondrion)

5218. PAS_chr2-1_0226 Misfolding (PAS_chr2-1_0226_degradation_misfolding_m)
   PAS_chr2-1_0226_misfolding → PAS_chr2-1_0226_subunit  (mitochondrion)

5219. PAS_chr2-1_0230 folding into m (PAS_chr2-1_0230_folding_m)
   PAS_chr2-1_0230_peptide → PAS_chr2-1_0230_folding  (mitochondrion)

5220. PAS_chr2-1_0230 Misfolding (PAS_chr2-1_0230_misfold_m)
   PAS_chr2-1_0230_folding → PAS_chr2-1_0230_misfolding  (mitochondrion)

5221. PAS_chr2-1_0230 Misfolding (PAS_chr2-1_0230_degradation_misfolding_m)
   PAS_chr2-1_0230_misfolding → PAS_chr2-1_0230_subunit  (mitochondrion)

5222. PAS_chr2-1_0235_degradation_misfolding_c
   PAS_chr2-1_0235_misfolding → PAS_chr2-1_0235_subunit  (cytoplasm)

5223. r_PAS_chr2-1_0235_subunit_degradation
   721 H2O + 721 ATP + PAS_chr2-1_0235_subunit → 721 H+ + 721 Phosphate + 13 L-Glutamine + 19 L-Glutamate + 721 ADP + 13 L-Methionine + 39 L-Serine + 61 L-Alanine + 25 L-Aspartate + 45 Glycine + 22 L-Asparagine + 19 L-Arginine + 20 L-Tryptophan + 31 L-Phenylalanine + 25 L-Lysine + 18 L-Tyrosine + 34 L-Threonine + 10 L-Cysteine + 47 L-Leucine + 9 L-Histidine + 42 L-Valine + 20 L-Proline + 44 L-Isoleucine  (cytoplasm)

5224. PAS chr2-1 0235 M8 GLNG Golgi N linked glycosylation I sec Och1p complex (PAS_chr2-1_0235_GLNG_Golgi_N_linked_glycosylation_I_sec_Och1p_complex)
   GDP-D-mannose + PAS_chr2-1_0235_M8 → GDP + PAS_chr2-1_0235_M8_GNG_G1  (Golgi)

5225. PAS chr2-1 0235 M8 GLNG Golgi N linked glycosylation II sec MPOLI complex (PAS_chr2-1_0235_GLNG_Golgi_N_linked_glycosylation_II_sec_MPOLI_complex)
   1.8 GDP-D-mannose + PAS_chr2-1_0235_M8_GNG_G1 → 1.8 GDP + PAS_chr2-1_0235_M8_GNG_G2  (Golgi)

5226. PAS chr2-1 0235 M8 GLNG Golgi N linked glycosylation III sec MPoLII complex (PAS_chr2-1_0235_GLNG_Golgi_N_linked_glycosylation_III_sec_MPoLII_complex)
   6 GDP-D-mannose + PAS_chr2-1_0235_M8_GNG_G2 → 6 GDP + PAS_chr2-1_0235_M8_GNG_G3  (Golgi)

5227. PAS chr2-1 0235 M8 GLNG Golgi N linked glycosylation II sec Mnn2pA complex (PAS_chr2-1_0235_GLNG_Golgi_N_linked_glycosylation_II_sec_Mnn2pA_complex)
   0.2 GDP-D-mannose + PAS_chr2-1_0235_M8_GNG_G3 → 0.2 GDP + PAS_chr2-1_0235_M8_GNG_G4  (Golgi)

5228. PAS_chr2-1_0235_M8_GNG_G4 Mature (PAS_chr2-1_0235_Mature)
   PAS_chr2-1_0235_M8_GNG_G4 → PAS_chr2-1_0235_M8_GNG_G4_mature  (Golgi)

5229. PAS chr2-1 0235 M8 GLNG Golgi N linked glycosylation II sec Mnn2pB complex (PAS_chr2-1_0235_GLNG_Golgi_N_linked_glycosylation_II_sec_Mnn2pB_complex)
   0.2 GDP-D-mannose + PAS_chr2-1_0235_M8_GNG_G3 → 0.2 GDP + PAS_chr2-1_0235_M8_GNG_G4  (Golgi)

5230. PAS chr2-1 0235 M8 GLNG Golgi N linked glycosylation II sec Mnn2pC complex (PAS_chr2-1_0235_GLNG_Golgi_N_linked_glycosylation_II_sec_Mnn2pC_complex)
   0.2 GDP-D-mannose + PAS_chr2-1_0235_M8_GNG_G3 → 0.2 GDP + PAS_chr2-1_0235_M8_GNG_G4  (Golgi)

5231. PAS_chr2-1_0238 folding into m (PAS_chr2-1_0238_folding_m)
   PAS_chr2-1_0238_peptide → PAS_chr2-1_0238_folding  (mitochondrion)

5232. PAS_chr2-1_0238 Misfolding (PAS_chr2-1_0238_misfold_m)
   PAS_chr2-1_0238_folding → PAS_chr2-1_0238_misfolding  (mitochondrion)

5233. PAS_chr2-1_0238 Misfolding (PAS_chr2-1_0238_degradation_misfolding_m)
   PAS_chr2-1_0238_misfolding → PAS_chr2-1_0238_subunit  (mitochondrion)

5234. PAS_chr2-1_0242 folding into v (PAS_chr2-1_0242_folding_v)
   PAS_chr2-1_0242_peptide → PAS_chr2-1_0242_folding  (vacuole)

5235. PAS_chr2-1_0242 Misfolding (PAS_chr2-1_0242_misfold_v)
   PAS_chr2-1_0242_folding → PAS_chr2-1_0242_misfolding  (vacuole)

5236. PAS_chr2-1_0242 Misfolding (PAS_chr2-1_0242_degradation_misfolding_v)
   PAS_chr2-1_0242_misfolding → PAS_chr2-1_0242_subunit  (vacuole)

5237. PAS_chr2-1_0256_degradation_misfolding_c
   PAS_chr2-1_0256_misfolding → PAS_chr2-1_0256_subunit  (cytoplasm)

5238. r_PAS_chr2-1_0256_subunit_degradation
   947 H2O + 947 ATP + PAS_chr2-1_0256_subunit → 947 H+ + 947 Phosphate + 19 L-Glutamine + 24 L-Glutamate + 947 ADP + 16 L-Methionine + 61 L-Serine + 32 L-Alanine + 35 L-Aspartate + 53 Glycine + 34 L-Asparagine + 28 L-Arginine + 22 L-Tryptophan + 48 L-Phenylalanine + 31 L-Lysine + 34 L-Tyrosine + 46 L-Threonine + 9 L-Cysteine + 83 L-Leucine + 23 L-Histidine + 59 L-Valine + 36 L-Proline + 37 L-Isoleucine  (cytoplasm)

5239. PAS chr2-1 0256 M8 GLNG Golgi N linked glycosylation I sec Och1p complex (PAS_chr2-1_0256_GLNG_Golgi_N_linked_glycosylation_I_sec_Och1p_complex)
   GDP-D-mannose + PAS_chr2-1_0256_M8 → GDP + PAS_chr2-1_0256_M8_GNG_G1  (Golgi)

5240. PAS chr2-1 0256 M8 GLNG Golgi N linked glycosylation II sec MPOLI complex (PAS_chr2-1_0256_GLNG_Golgi_N_linked_glycosylation_II_sec_MPOLI_complex)
   1.8 GDP-D-mannose + PAS_chr2-1_0256_M8_GNG_G1 → 1.8 GDP + PAS_chr2-1_0256_M8_GNG_G2  (Golgi)

5241. PAS chr2-1 0256 M8 GLNG Golgi N linked glycosylation III sec MPoLII complex (PAS_chr2-1_0256_GLNG_Golgi_N_linked_glycosylation_III_sec_MPoLII_complex)
   6 GDP-D-mannose + PAS_chr2-1_0256_M8_GNG_G2 → 6 GDP + PAS_chr2-1_0256_M8_GNG_G3  (Golgi)

5242. PAS chr2-1 0256 M8 GLNG Golgi N linked glycosylation II sec Mnn2pA complex (PAS_chr2-1_0256_GLNG_Golgi_N_linked_glycosylation_II_sec_Mnn2pA_complex)
   0.2 GDP-D-mannose + PAS_chr2-1_0256_M8_GNG_G3 → 0.2 GDP + PAS_chr2-1_0256_M8_GNG_G4  (Golgi)

5243. PAS_chr2-1_0256_M8_GNG_G4 Mature (PAS_chr2-1_0256_Mature)
   PAS_chr2-1_0256_M8_GNG_G4 → PAS_chr2-1_0256_M8_GNG_G4_mature  (Golgi)

5244. PAS chr2-1 0256 M8 GLNG Golgi N linked glycosylation II sec Mnn2pB complex (PAS_chr2-1_0256_GLNG_Golgi_N_linked_glycosylation_II_sec_Mnn2pB_complex)
   0.2 GDP-D-mannose + PAS_chr2-1_0256_M8_GNG_G3 → 0.2 GDP + PAS_chr2-1_0256_M8_GNG_G4  (Golgi)

5245. PAS chr2-1 0256 M8 GLNG Golgi N linked glycosylation II sec Mnn2pC complex (PAS_chr2-1_0256_GLNG_Golgi_N_linked_glycosylation_II_sec_Mnn2pC_complex)
   0.2 GDP-D-mannose + PAS_chr2-1_0256_M8_GNG_G3 → 0.2 GDP + PAS_chr2-1_0256_M8_GNG_G4  (Golgi)

5246. PAS_chr2-1_0257_degradation_misfolding_c
   PAS_chr2-1_0257_misfolding → PAS_chr2-1_0257_subunit  (cytoplasm)

5247. r_PAS_chr2-1_0257_subunit_degradation
   536 H2O + 536 ATP + PAS_chr2-1_0257_subunit → 536 H+ + 536 Phosphate + 11 L-Glutamine + 12 L-Glutamate + 536 ADP + 10 L-Methionine + 41 L-Serine + 43 L-Alanine + 10 L-Aspartate + 32 Glycine + 14 L-Asparagine + 10 L-Arginine + 7 L-Tryptophan + 31 L-Phenylalanine + 9 L-Lysine + 12 L-Tyrosine + 18 L-Threonine + 7 L-Cysteine + 55 L-Leucine + 4 L-Histidine + 43 L-Valine + 14 L-Proline + 31 L-Isoleucine  (cytoplasm)

5248. PAS chr2-1 0257 GPI G6 OG M1 M8 GLNG Golgi N linked glycosylation I sec Och1p complex (PAS_chr2-1_0257_GLNG_Golgi_N_linked_glycosylation_I_sec_Och1p_complex)
   GDP-D-mannose + PAS_chr2-1_0257_GPI_G6_OG_M1_M8 → GDP + PAS_chr2-1_0257_GPI_G6_OG_M1_M8_GNG_G1  (Golgi)

5249. PAS chr2-1 0257 GPI G6 OG M1 M8 GLNG Golgi N linked glycosylation II sec MPOLI complex (PAS_chr2-1_0257_GLNG_Golgi_N_linked_glycosylation_II_sec_MPOLI_complex)
   1.8 GDP-D-mannose + PAS_chr2-1_0257_GPI_G6_OG_M1_M8_GNG_G1 → 1.8 GDP + PAS_chr2-1_0257_GPI_G6_OG_M1_M8_GNG_G2  (Golgi)

5250. PAS chr2-1 0257 GPI G6 OG M1 M8 GLNG Golgi N linked glycosylation III sec MPoLII complex (PAS_chr2-1_0257_GLNG_Golgi_N_linked_glycosylation_III_sec_MPoLII_complex)
   6 GDP-D-mannose + PAS_chr2-1_0257_GPI_G6_OG_M1_M8_GNG_G2 → 6 GDP + PAS_chr2-1_0257_GPI_G6_OG_M1_M8_GNG_G3  (Golgi)

5251. PAS chr2-1 0257 GPI G6 OG M1 M8 GLNG Golgi N linked glycosylation II sec Mnn2pA complex (PAS_chr2-1_0257_GLNG_Golgi_N_linked_glycosylation_II_sec_Mnn2pA_complex)
   0.2 GDP-D-mannose + PAS_chr2-1_0257_GPI_G6_OG_M1_M8_GNG_G3 → 0.2 GDP + PAS_chr2-1_0257_GPI_G6_OG_M1_M8_GNG_G4  (Golgi)

5252. PAS chr2-1 0257 GPI G6 OG M1 M8 GNG G4 GLOG Golgi O linked manosylation I sec KTR complex (PAS_chr2-1_0257_GLOG_Golgi_O_linked_manosylation_I_sec_KTR_complex)
   2 GDP-D-mannose + PAS_chr2-1_0257_GPI_G6_OG_M1_M8_GNG_G4 → 2 GDP + PAS_chr2-1_0257_GPI_G6_OG_M1_M8_GNG_G4_GOG_G1  (Golgi)

5253. PAS_chr2-1_0257_GPI_G6_OG_M1_M8_GNG_G4_GOG_G1 Mature (PAS_chr2-1_0257_Mature)
   PAS_chr2-1_0257_GPI_G6_OG_M1_M8_GNG_G4_GOG_G1 → PAS_chr2-1_0257_GPI_G6_OG_M1_M8_GNG_G4_GOG_G1_mature  (Golgi)

5254. PAS chr2-1 0257 GPI G6 OG M1 M8 GLNG Golgi N linked glycosylation II sec Mnn2pB complex (PAS_chr2-1_0257_GLNG_Golgi_N_linked_glycosylation_II_sec_Mnn2pB_complex)
   0.2 GDP-D-mannose + PAS_chr2-1_0257_GPI_G6_OG_M1_M8_GNG_G3 → 0.2 GDP + PAS_chr2-1_0257_GPI_G6_OG_M1_M8_GNG_G4  (Golgi)

5255. PAS chr2-1 0257 GPI G6 OG M1 M8 GLNG Golgi N linked glycosylation II sec Mnn2pC complex (PAS_chr2-1_0257_GLNG_Golgi_N_linked_glycosylation_II_sec_Mnn2pC_complex)
   0.2 GDP-D-mannose + PAS_chr2-1_0257_GPI_G6_OG_M1_M8_GNG_G3 → 0.2 GDP + PAS_chr2-1_0257_GPI_G6_OG_M1_M8_GNG_G4  (Golgi)

5256. PAS_chr2-1_0263_degradation_misfolding_c
   PAS_chr2-1_0263_misfolding → PAS_chr2-1_0263_subunit  (cytoplasm)

5257. r_PAS_chr2-1_0263_subunit_degradation
   2281 H2O + 2281 ATP + PAS_chr2-1_0263_subunit → 2281 H+ + 2281 Phosphate + 61 L-Glutamine + 87 L-Glutamate + 2281 ADP + 33 L-Methionine + 157 L-Serine + 86 L-Alanine + 70 L-Aspartate + 84 Glycine + 92 L-Asparagine + 84 L-Arginine + 31 L-Tryptophan + 119 L-Phenylalanine + 86 L-Lysine + 75 L-Tyrosine + 88 L-Threonine + 29 L-Cysteine + 228 L-Leucine + 36 L-Histidine + 80 L-Valine + 72 L-Proline + 158 L-Isoleucine  (cytoplasm)

5258. PAS chr2-1 0263 M8 GLNG Golgi N linked glycosylation I sec Och1p complex (PAS_chr2-1_0263_GLNG_Golgi_N_linked_glycosylation_I_sec_Och1p_complex)
   3 GDP-D-mannose + PAS_chr2-1_0263_M8 → 3 GDP + PAS_chr2-1_0263_M8_GNG_G1  (Golgi)

5259. PAS chr2-1 0263 M8 GLNG Golgi N linked glycosylation II sec MPOLI complex (PAS_chr2-1_0263_GLNG_Golgi_N_linked_glycosylation_II_sec_MPOLI_complex)
   5.4 GDP-D-mannose + PAS_chr2-1_0263_M8_GNG_G1 → 5.4 GDP + PAS_chr2-1_0263_M8_GNG_G2  (Golgi)

5260. PAS chr2-1 0263 M8 GLNG Golgi N linked glycosylation III sec MPoLII complex (PAS_chr2-1_0263_GLNG_Golgi_N_linked_glycosylation_III_sec_MPoLII_complex)
   18 GDP-D-mannose + PAS_chr2-1_0263_M8_GNG_G2 → 18 GDP + PAS_chr2-1_0263_M8_GNG_G3  (Golgi)

5261. PAS chr2-1 0263 M8 GLNG Golgi N linked glycosylation II sec Mnn2pA complex (PAS_chr2-1_0263_GLNG_Golgi_N_linked_glycosylation_II_sec_Mnn2pA_complex)
   0.6 GDP-D-mannose + PAS_chr2-1_0263_M8_GNG_G3 → 0.6 GDP + PAS_chr2-1_0263_M8_GNG_G4  (Golgi)

5262. PAS_chr2-1_0263_M8_GNG_G4 Mature (PAS_chr2-1_0263_Mature)
   PAS_chr2-1_0263_M8_GNG_G4 → PAS_chr2-1_0263_M8_GNG_G4_mature  (Golgi)

5263. PAS chr2-1 0263 M8 GLNG Golgi N linked glycosylation II sec Mnn2pB complex (PAS_chr2-1_0263_GLNG_Golgi_N_linked_glycosylation_II_sec_Mnn2pB_complex)
   0.6 GDP-D-mannose + PAS_chr2-1_0263_M8_GNG_G3 → 0.6 GDP + PAS_chr2-1_0263_M8_GNG_G4  (Golgi)

5264. PAS chr2-1 0263 M8 GLNG Golgi N linked glycosylation II sec Mnn2pC complex (PAS_chr2-1_0263_GLNG_Golgi_N_linked_glycosylation_II_sec_Mnn2pC_complex)
   0.6 GDP-D-mannose + PAS_chr2-1_0263_M8_GNG_G3 → 0.6 GDP + PAS_chr2-1_0263_M8_GNG_G4  (Golgi)

5265. PAS chr2-1 0279 ERAD misfold sec Kar2p complex (PAS_chr2-1_0279_misfold_ERAD_sec_Kar2p_complex)
   14 ATP + 14 H2O + PAS_chr2-1_0279 → 14 ADP + 14 Phosphate + 14 H+ + PAS_chr2-1_0279_misf  (endoplasmic reticulum)

5266. PAS_chr2-1_0279_ERAD2B
   PAS_chr2-1_0279_misf → PAS_chr2-1_0279_misf_G1  (endoplasmic reticulum)

5267. PAS_chr2-1_0279_ER no real function3 (PAS_chr2-1_0279_ERAD3B)
   PAS_chr2-1_0279_misf_G1 → PAS_chr2-1_0279_misf_G2  (endoplasmic reticulum)

5268. PAS_chr2-1_0279_ER no real function4 (PAS_chr2-1_0279_ERAD4B)
   PAS_chr2-1_0279_misf_G2 → PAS_chr2-1_0279_misf_G3  (endoplasmic reticulum)

5269. PAS chr2-1 0279 GPImisfoldII (PAS_chr2-1_0279_ERAD5B)
   PAS_chr2-1_0279_misf_G3 → PAS_chr2-1_0279_misf_G4  (endoplasmic reticulum)

5270. PAS chr2-1 0279 sec Ubc6p Ubc7p Hrd1p Hrd3p Der1p complex (PAS_chr2-1_0279_ERADM_sec_Ubc6p_Ubc7p_Hrd1p_Hrd3p_Der1p_complex)
   PAS_chr2-1_0279_misf_G4 → PAS_chr2-1_0279_misf_G5  (endoplasmic reticulum)

5271. PAS_chr2-1_0279_ERADM2_sec_Ubc6p_Ubc7p_Doa10p_complex
   PAS_chr2-1_0279_misf_G4 → PAS_chr2-1_0279_misf_G5  (endoplasmic reticulum)